Geraniol degradation in Salmonella enterica subsp enterica serovar Agona str 32 A 00
Subsystem of AGORA2 Salmonella enterica subsp enterica serovar Agona str 32 A 00, a genome-scale metabolic model of Salmonella enterica subsp enterica serovar Agona str 32 A 00, version 2.01. It holds 4 reactions and 9 genes.

reaction | equation | compartment | EC | gene rule | PMID
GDPDPL: geranyl-diphosphate diphosphate-lyase [(3R)-linalool-forming] | Geranyl diphosphate + H2O ⇌ (3R)-Linalool + Diphosphate | cytosol | - | WP_000424187.1 or SA32_RS15015 | -
GRNLOR: geranial:NAD+ oxidoreductase | H2O + NAD+ + trans-Citral ⇌ Geranic acid + 2 H+ + NADH | cytosol | - | WP_001289141.1 or WP_000799940.1 or SA32_RS09560 | -
HMHOR: 3-hydroxy-5-methylhex-4-enoyl-CoA:NAD+ oxidoreductase | 3-Hydroxy-5-methylhex-4-enoyl-CoA + NAD+ ⇌ 5-Methyl-3-oxo-4-hexenoyl-CoA + H+ + NADH | cytosol | - | SA32_RS21890 or SA32_RS16975 | -
HMPGCOAAL: 3-hydroxy-3-(4-methylpent-3-en-1-yl)glutaryl-CoA acetate-lyase | 3-Hydroxy-3-(4-methylpent-3-en-1-yl)glutaryl-CoA ⇌ 7-Methyl-3-oxo-6-octenoyl-CoA + Acetate | cytosol | - | WP_001029668.1 or SA32_RS10250 | -

Genes: WP_000424187.1, SA32_RS15015, WP_001289141.1, WP_000799940.1, SA32_RS09560, SA32_RS21890, SA32_RS16975, WP_001029668.1, SA32_RS10250